One subsystem of Path2Models BMID000000142310, a genome-scale metabolic model of Roseburia intestinalis XB6B4: 68 reactions and 48 genes.
The model assigns no subsystems; reactions are grouped by the KEGG pathway of their KEGG reaction, so a group may be only a fragment of its pathway. Arrows are two-way because the pipeline did not curate directions.

1. ATP:pyruvate 2-O-phosphotransferase, EC 2.7.1.40
   pyruvate + ATP <-> H(+) + ADP + phosphoenolpyruvate  (intracellular)
   Genes: RO1_02930
   KEGG R00200

2. GTP:pyruvate 2-O-phosphotransferase, EC 2.7.1.40
   H(+) + pyruvate + GTP <-> H(+) + GDP(2-) + phosphoenolpyruvate  (intracellular)
   Genes: RO1_02930
   KEGG R00430

3. IMP:L-aspartate ligase (GDP-forming), EC 6.3.4.4
   H(+) + IMP(2-) + L-aspartate(1-) + GTP <-> 2 H(+) + GDP(2-) + N(6)-(1,2-dicarboxylatoethyl)-AMP(4-) + phosphate  (intracellular)
   Genes: RO1_11300 or RO1_23260
   KEGG R01135

4. N6-(1,2-dicarboxyethyl)AMP AMP-lyase (fumarate-forming), EC 4.3.2.2
   AMP + fumarate(2-) <-> N(6)-(1,2-dicarboxylatoethyl)-AMP(4-)  (intracellular)
   Genes: RO1_27520
   KEGG R01083

5. ATP:GMP phosphotransferase, EC 2.7.4.8
   H(+) + GMP(3-) + ATP <-> GDP(2-) + ADP  (intracellular)
   Genes: RO1_13930
   KEGG R00332

6. polyribonucleotide:phosphate guanylyltransferase, EC 2.7.7.8
   A 3'-phosphopolynucleotide + phosphate <-> GDP(2-) + A 3'-phosphopolynucleotide  (intracellular)
   Genes: RO1_10220
   KEGG R00439

7. polyribonucleotide:phosphate adenylyltransferase, EC 2.7.7.8
   A 3'-phosphopolynucleotide + phosphate <-> A 3'-phosphopolynucleotide + ADP  (intracellular)
   Genes: RO1_10220
   KEGG R00437

8. ATP:polynucleotide adenylyltransferase, EC 2.7.7.19, 2.7.7.48, 2.7.7.6
   ATP + A 3'-phosphopolynucleotide <-> diphosphate(3-) + A 3'-phosphopolynucleotide  (intracellular)
   Genes: RO1_02600 or RO1_02610 or RO1_13940
   KEGG R00435

9. GTP:RNA guanylyltransferase (DNA-directed), EC 2.7.7.48, 2.7.7.6
   A 3'-phosphopolynucleotide + GTP <-> diphosphate(3-) + A 3'-phosphopolynucleotide  (intracellular)
   Genes: RO1_02600 or RO1_02610 or RO1_13940
   KEGG R00441

10. 5-phosphoribosylamine:diphosphate phospho-alpha-D-ribosyltransferase (glutamate-amidating), EC 2.4.2.14
   H2O + L-glutamine zwitterion + 5-phosphoribosyl diphosphate <-> diphosphate(3-) + 5-phosphonato-D-ribosylaminium(1-) + L-glutamate  (intracellular)
   Genes: RO1_27510
   KEGG R01072

11. Xanthosine-5'-phosphate:L-glutamine amido-ligase (AMP-forming), EC 6.3.4.1, 6.3.5.2
   H2O + 5'-xanthylate(2-) + ATP + L-glutamine zwitterion <-> 2 H(+) + diphosphate(3-) + GMP(3-) + AMP + L-glutamate  (intracellular)
   Genes: RO1_16840
   KEGG R01231

12. 5'-Phosphoribosylformylglycinamide:L-glutamine amido-ligase (ADP-forming), EC 6.3.5.3
   H2O + ATP + L-glutamine zwitterion + N(2)-formyl-N(1)-(5-phospho-D-ribosyl)glycinamide(2-) <-> H(+) + 2-(Formamido)-N1-(5-prime-phosphoribosyl)acetamidine + ADP + L-glutamate + phosphate  (intracellular)
   Genes: RO1_27340
   KEGG R04463

13. Xanthosine-5'-phosphate:ammonia ligase (AMP-forming), EC 6.3.4.1, 6.3.5.2
   2 H(+) + diphosphate(3-) + GMP(3-) + AMP <-> NH4(+) + 5'-xanthylate(2-) + ATP  (intracellular)
   Genes: RO1_16840
   KEGG R01230

14. Adenine aminohydrolase, EC 3.5.4.2
   H(+) + adenine + H2O <-> NH4(+) + hypoxanthine  (intracellular)
   Genes: RO1_17930
   KEGG R01244

15. Deoxyinosine:orthophosphate ribosyltransferase, EC 2.4.2.1, 2.4.2.4
   hypoxanthine + 2-deoxy-alpha-D-ribose 1-phosphate(2-) <-> phosphate + 2'-deoxyinosine  (intracellular)
   Genes: RO1_10910
   KEGG R02748

16. inosine:phosphate alpha-D-ribosyltransferase, EC 2.4.2.1, 2.4.2.15, 2.4.2.44
   hypoxanthine + alpha-D-ribose 1-phosphate(2-) <-> inosine + phosphate  (intracellular)
   Genes: RO1_10910
   KEGG R01863

17. Inosine 5'-monophosphate phosphohydrolase, EC 3.1.3.1, 3.1.3.31, 3.1.3.5
   inosine + phosphate <-> IMP(2-) + H2O  (intracellular)
   Genes: RO1_31700
   KEGG R01126

18. Inosine 5'-triphosphate pyrophosphohydrolase, EC 3.6.1.-, 3.6.1.19, 3.6.1.8
   H2O + ITP(3-) <-> H(+) + diphosphate(3-) + IMP(2-)  (intracellular)
   Genes: RO1_20320
   KEGG R00720

19. IMP 1,2-hydrolase (decyclizing), EC 2.1.2.3, 3.5.4.10
   IMP(2-) + H2O <-> 5-formamido-1-(5-phospho-D-ribosyl)imidazole-4-carboxamide(2-)  (intracellular)
   Genes: RO1_22650
   KEGG R01127

20. 10-Formyltetrahydrofolate:5'-phosphoribosyl-5-amino-4-imidazolecarboxamide formyltransferase, EC 2.1.2.3
   10-formyltetrahydrofolate(2-) + 5-amino-1-(5-phospho-D-ribosyl)imidazole-4-carboxamide(2-) <-> 5-formamido-1-(5-phospho-D-ribosyl)imidazole-4-carboxamide(2-) + (6S)-5,6,7,8-tetrahydrofolate  (intracellular)
   Genes: RO1_22650 or RO1_14910 or RO1_17710
   KEGG R04560

21. 5-formaminoimidazole-4-carboxamide-1-beta-D-ribofuranosyl 5'-monophosphate synthetase, EC 6.3.4.-
   ATP + 5-amino-1-(5-phospho-D-ribosyl)imidazole-4-carboxamide(2-) + formate <-> 5-formamido-1-(5-phospho-D-ribosyl)imidazole-4-carboxamide(2-) + ADP + phosphate  (intracellular)
   Genes: RO1_22650
   KEGG R06975

22. 10-Formyltetrahydrofolate:5'-phosphoribosylglycinamide formyltransferase, EC 2.1.2.2
   H(+) + N(2)-formyl-N(1)-(5-phospho-D-ribosyl)glycinamide(2-) + (6S)-5,6,7,8-tetrahydrofolate <-> 10-formyltetrahydrofolate(2-) + N(1)-(5-phospho-D-ribosyl)glycinamide(1-)  (intracellular)
   Genes: RO1_17710 or RO1_14910 or RO1_22650
   KEGG R04325

23. 5-Phospho-D-ribosylamine:glycine ligase (ADP-forming), EC 6.3.4.13
   H(+) + N(1)-(5-phospho-D-ribosyl)glycinamide(1-) + ADP + phosphate <-> glycine + ATP + 5-phosphonato-D-ribosylaminium(1-)  (intracellular)
   Genes: RO1_17720
   KEGG R04144

24. Deoxyadenosine 5'-triphosphate:DNA deoxynucleotidyltransferase (DNA-directed), EC 2.7.7.7
   diphosphate(3-) + DNA <-> dATP + DNA  (intracellular)
   Genes: RO1_01230 or RO1_09870 or RO1_09880 or RO1_22570 or RO1_24450 or RO1_25690 or RO1_30810 or RO1_37390
   KEGG R00375

25. 2'-Deoxyadenosine 5'-triphosphate:oxydized-thioredoxin 2'-oxidoreductase, EC 1.17.4.2
   thioredoxin + ATP <-> thioredoxin disulfide + H2O + dATP  (intracellular)
   Genes: RO1_39080
   KEGG R02014

26. dATP:pyruvate 2-O-phosphotransferase, EC 2.7.1.40
   pyruvate + dATP <-> H(+) + dADP + phosphoenolpyruvate  (intracellular)
   Genes: RO1_02930
   KEGG R01138

27. ATP:dAMP phosphotransferase, EC 2.7.4.11, 2.7.4.3
   dADP + ADP <-> ATP + dAMP  (intracellular)
   Genes: RO1_02100
   KEGG R01547

28. 2'-Deoxyadenosine 5'-monophosphate phosphohydrolase, EC 3.1.3.5
   H2O + dAMP <-> 2'-deoxyadenosine + phosphate  (intracellular)
   Genes: RO1_31700
   KEGG R02088

29. Deoxyadenosine:orthophosphate ribosyltransferase, EC 2.4.2.1, 2.4.2.4
   adenine + 2-deoxy-alpha-D-ribose 1-phosphate(2-) <-> 2'-deoxyadenosine + phosphate  (intracellular)
   Genes: RO1_10910
   KEGG R02557

30. ATP:deoxyadenosine 5'-phosphotransferase, EC 2.7.1.74, 2.7.1.76
   H(+) + dAMP + ADP <-> ATP + 2'-deoxyadenosine  (intracellular)
   Genes: RO1_31700
   KEGG R02089

31. ATP:dADP phosphotransferase, EC 2.7.4.6
   ATP + dADP <-> dATP + ADP  (intracellular)
   Genes: RO1_02930
   KEGG R01137

32. dGTP:pyruvate 2-O-phosphotransferase, EC 2.7.1.40
   pyruvate + dGTP(3-) <-> H(+) + dGDP + phosphoenolpyruvate  (intracellular)
   Genes: RO1_02930
   KEGG R01858

33. ATP:dGMP phosphotransferase, EC 2.7.4.12, 2.7.4.8
   dGDP + ADP <-> ATP + dGMP(2-)  (intracellular)
   Genes: RO1_13930
   KEGG R02090

34. 2'-Deoxyguanosine 5'-monophosphate phosphohydrolase, EC 3.1.3.2, 3.1.3.31, 3.1.3.5, 3.1.3.6, 3.6.1.11
   H2O + dGMP(2-) <-> 2'-deoxyguanosine + phosphate  (intracellular)
   Genes: RO1_31700
   KEGG R01968

35. Deoxyguanosine:orthophosphate ribosyltransferase, EC 2.4.2.1, 2.4.2.4
   guanine + 2-deoxy-alpha-D-ribose 1-phosphate(2-) <-> 2'-deoxyguanosine + phosphate  (intracellular)
   Genes: RO1_10910
   KEGG R01969

36. dGTP triphosphohydrolase, EC 3.1.5.1
   H2O + dGTP(3-) <-> H(+) + triphosphate(4-) + 2'-deoxyguanosine  (intracellular)
   Genes: RO1_39240
   KEGG R01856

37. ATP:deoxyguanosine 5'-phosphotransferase, EC 2.7.1.113, 2.7.1.74
   H(+) + dGMP(2-) + ADP <-> ATP + 2'-deoxyguanosine  (intracellular)
   Genes: RO1_31700
   KEGG R01967

38. 2'-Deoxyguanosine 5'-triphosphate diphosphohydrolase, EC 3.5.4.25, 3.6.1.-, 3.6.1.19, 3.6.1.23, 3.6.1.55, 3.6.1.56
   H2O + dGTP(3-) <-> H(+) + diphosphate(3-) + dGMP(2-)  (intracellular)
   Genes: RO1_20320
   KEGG R01855

39. Deoxyguanosine 5'-triphosphate:DNA deoxynucleotidyltransferase (DNA-directed), EC 2.7.7.7
   diphosphate(3-) + DNA <-> dGTP(3-) + DNA  (intracellular)
   Genes: RO1_01230 or RO1_09870 or RO1_09880 or RO1_22570 or RO1_24450 or RO1_25690 or RO1_30810 or RO1_37390
   KEGG R00376

40. 2'-Deoxyguanosine 5'-triphosphate:oxydized-thioredoxin 2'-oxidoreductase, EC 1.17.4.2
   thioredoxin + GTP <-> thioredoxin disulfide + H2O + dGTP(3-)  (intracellular)
   Genes: RO1_39080
   KEGG R02020

41. ATP:dGDP phosphotransferase, EC 2.7.4.6
   H(+) + ATP + dGDP <-> dGTP(3-) + ADP  (intracellular)
   Genes: RO1_02930
   KEGG R01857

42. ATP:sulfate adenylyltransferase, EC 2.7.7.4
   H(+) + ATP + sulfate <-> diphosphate(3-) + adenosine 5'-phosphosulfate  (intracellular)
   Genes: RO1_37200
   KEGG R00529

43. GTP diphosphohydrolase (diphosphate-forming), EC 3.5.4.25, 3.6.1.19, 3.6.1.55, 3.6.1.8, 3.6.1.9
   H2O + GTP <-> H(+) + diphosphate(3-) + GMP(3-)  (intracellular)
   Genes: RO1_20320
   KEGG R00426

44. Guanosine 5'-monophosphate phosphohydrolase, EC 3.1.3.1, 3.1.3.2, 3.1.3.25, 3.1.3.31, 3.1.3.5, 3.1.3.6, 3.6.1.11
   guanosine + phosphate <-> GMP(3-) + H2O  (intracellular)
   Genes: RO1_31700
   KEGG R01227

45. XTP pyrophosphohydrolase, EC 3.6.1.-, 3.6.1.19
   H(+) + diphosphate(3-) + 5'-xanthylate(2-) <-> XTP(3-) + H2O  (intracellular)
   Genes: RO1_20320
   KEGG R02720

46. 2'-Deoxyinosine-5'-triphosphate pyrophosphohydrolase, EC 3.6.1.-, 3.6.1.19
   dITP + H2O <-> H(+) + diphosphate(3-) + dIMP  (intracellular)
   Genes: RO1_20320
   KEGG R03531

47. ATP:carbamate phosphotransferase, EC 2.7.2.2
   2 H(+) + carbamoyl phosphate(2-) + ADP <-> CO(2) + NH4(+) + ATP  (intracellular)
   Genes: RO1_02920
   KEGG R00150

48. Xanthosine 5'-phosphate phosphohydrolase, EC 3.1.3.5
   H2O + 5'-xanthylate(2-) <-> xanthosine + phosphate  (intracellular)
   Genes: RO1_31700
   KEGG R02719

49. Xanthosine:orthophosphate ribosyltransferase, EC 2.4.2.-, 2.4.2.1
   9H-xanthine + alpha-D-ribose 1-phosphate(2-) <-> xanthosine + phosphate  (intracellular)
   Genes: RO1_10910
   KEGG R02297

50. ATP:GDP phosphotransferase, EC 2.7.4.6, 2.7.4.8
   H(+) + GTP + ADP <-> ATP + GDP(2-)  (intracellular)
   Genes: RO1_02930
   KEGG R00330

51. ATP:D-ribose-5-phosphate diphosphotransferase, EC 2.7.6.1
   H(+) + AMP + 5-phosphoribosyl diphosphate <-> ATP + D-ribose 5-phosphate  (intracellular)
   Genes: RO1_36680
   KEGG R01049

52. D-Ribose 1,5-phosphomutase, EC 5.4.2.2, 5.4.2.7
   alpha-D-ribose 1-phosphate(2-) <-> D-ribose 5-phosphate  (intracellular)
   Genes: RO1_12100 or RO1_18010 or RO1_37000
   KEGG R01057

53. ADP-ribose ribophosphohydrolase, EC 3.6.1.-, 3.6.1.13, 3.6.1.21, 3.6.1.53
   H2O + ADP-D-ribose <-> 2 H(+) + AMP + D-ribose 5-phosphate  (intracellular)
   Genes: RO1_12220
   KEGG R01054

54. 1-(5'-Phosphoribosyl)-5-amino-4-(N-succinocarboxamide)-imidazole AMP-lyase, EC 4.3.2.2
   (2S)-2-[5-amino-1-(5-O-phosphonato-beta-D-ribosyl)imidazole-4-carboxamido]succinate <-> 5-amino-1-(5-phospho-D-ribosyl)imidazole-4-carboxamide(2-) + fumarate(2-)  (intracellular)
   Genes: RO1_27520
   KEGG R04559

55. 1-(5-Phosphoribosyl)-5-amino-4-carboxyimidazole:L-aspartate ligase (ADP-forming), EC 6.3.2.6
   H(+) + (2S)-2-[5-amino-1-(5-O-phosphonato-beta-D-ribosyl)imidazole-4-carboxamido]succinate + ADP + phosphate <-> ATP + L-aspartate(1-) + 5-amino-1-(5-phosphonato-D-ribosyl)imidazole-4-carboxylate  (intracellular)
   Genes: RO1_27500
   KEGG R04591

56. 5-carboxyamino-1-(5-phospho-D-ribosyl)imidazole carboxymutase, EC 5.4.99.18
   5-amino-1-(5-phosphonato-D-ribosyl)imidazole-4-carboxylate <-> 5-carboxylatoamino-1-(5-O-phosphonato-D-ribosyl)imidazole(3-)  (intracellular)
   Genes: RO1_17690
   KEGG R07405

57. ATP:AMP phosphotransferase, EC 2.7.4.3
   AMP + ATP <-> 2 ADP  (intracellular)
   Genes: RO1_02100
   KEGG R00127

58. guanosine 3'-diphosphate 5'-triphosphate 5'-phosphohydrolase, EC 3.6.1.11, 3.6.1.40
   2 H(+) + guanosine 3',5'-bis(diphosphate) + phosphate <-> H(+) + guanosine 3'-diphosphate 5'-triphosphate + H2O  (intracellular)
   Genes: RO1_09920
   KEGG R03409

59. ATP:GTP 3'-diphosphotransferase, EC 2.7.6.5
   H(+) + AMP + guanosine 3'-diphosphate 5'-triphosphate <-> ATP + GTP  (intracellular)
   Genes: RO1_21850
   KEGG R00429

60. 2',3'-Cyclic GMP 3'-nucleotidohydrolase, EC 3.1.4.16
   H2O + 2',3'-cyclic GMP <-> H(+) + 3'-GMP  (intracellular)
   Genes: RO1_31760
   KEGG R05135

61. 2',3'-Cyclic AMP 3'-nucleotidohydrolase, EC 3.1.4.16
   H2O + 2',3'-cyclic AMP <-> H(+) + 3'-AMP  (intracellular)
   Genes: RO1_31760
   KEGG R03537

62. ATP phosphohydrolase, EC 3.6.3.6
   H2O + ATP <-> H(+) + ADP + phosphate  (intracellular)
   Genes: RO1_17530 or RO1_17540 or RO1_17550 or RO1_17580 or RO1_17590
   KEGG R00086

63. ATP:ADP phosphatransferase, EC 2.4.2.12, 2.7.4.6, 3.6.4.10
   ATP + ADP <-> ATP + ADP  (intracellular)
   Genes: RO1_02930
   KEGG R00124

64. ATP:adenosine 5'-phosphotransferase, EC 2.7.1.20, 2.7.1.74
   H(+) + AMP + ADP <-> adenosine + ATP  (intracellular)
   Genes: RO1_31700
   KEGG R00185

65. Adenosine 5'-monophosphate phosphohydrolase, EC 3.1.3.1, 3.1.3.2, 3.1.3.31, 3.1.3.5, 3.1.3.6, 3.6.1.11, 3.6.1.5, 3.6.1.9
   adenosine + phosphate <-> AMP + H2O  (intracellular)
   Genes: RO1_31700
   KEGG R00183

66. Adenosine:phosphate alpha-D-ribosyltransferase, EC 2.4.2.1, 2.4.2.28
   adenosine + phosphate <-> adenine + alpha-D-ribose 1-phosphate(2-)  (intracellular)
   Genes: RO1_10910
   KEGG R01561

67. Adenosine ribohydrolase, EC 3.2.2.1, 3.2.2.7, 3.2.2.8
   H2O + adenosine <-> adenine + beta-D-ribose  (intracellular)
   Genes: RO1_10910
   KEGG R01245

68. guanosine:phosphate alpha-D-ribosyltransferase, EC 2.4.2.1, 2.4.2.15
   guanine + alpha-D-ribose 1-phosphate(2-) <-> guanosine + phosphate  (intracellular)
   Genes: RO1_10910
   KEGG R02147

Subsystem: Purine metabolism